# De Novo Triacylglycerol Biosynthesis TG(a-25:0/14:0/i-18:0) (SMP0110724, PW111767)

Organism: Bos taurus
Category: Metabolic
Propagated by homology from PW039749

## Summary
A triglyceride (TG, triacylglycerol, TAG, or triacylglyceride) is an ester derived from glycerol and three fatty acids. Triglycerides are the main constituents of body fat in humans and other animals, as well as vegetable fat. They are also present in the blood to enable the bidirectional transference of adipose fat and blood glucose from the liver, and are a major component of human skin oils (Wikipedia). De novo biosynthesis of triglycerides is also known as the phosphatidic acid pathway, and it is mainly associated with the liver and adipose tissue. All membrane-localized enzymes are coloured dark green in the image. First, dihydroxyacetone phosphate (or glycerone phosphate) from glycolysis is used by the cytosolic enzyme glycerol-3-phosphate dehydrogenase [NAD(+)] to synthesize sn-glycerol 3-phosphate. Second, the mitochondrial outer membrane enzyme glycerol-3-phosphate acyltransferase esterifies an acyl-group to the sn-1 position of sn-glycerol 3-phosphate to form 1-acyl-sn-glycerol 3-phosphate (lysophosphatidic acid or LPA). The next three steps are localized to the endoplasmic reticulum membrane. The enzyme 1-acyl-sn-glycerol-3-phosphate acyltransferase converts LPA into phosphatidic acid (1,2-diacyl-sn-glycerol 3-phosphate) by esterifying an acyl-group to the sn-2 position of the glycerol backbone. Next, magnesium-dependent phosphatidate phosphatase catalyzes the conversion of phosphatidic acid into diacylglycerol. Last, the enzyme diacylglycerol O-acyltransferase synthesizes triacylglycerol from diacylglycerol and a fatty acyl-CoA.

## Reactions
1. NADH + Dihydroxyacetone phosphate + Hydrogen Ion => NAD + Glycerol 3-phosphate; enzyme: Glycerol-3-phosphate dehydrogenase [NAD(+)], cytoplasmic (GPD1)
2. Anteisopentacosanoyl-CoA + Glycerol 3-phosphate => Coenzyme A + LPA(a-25:0/0:0); enzyme: Dihydroxyacetone phosphate acyltransferase (GNPAT)
3. Transport: LPA(a-25:0/0:0) [Mitochondrial Outer Membrane] => LPA(a-25:0/0:0) [Endoplasmic Reticulum Membrane]
4. LPA(a-25:0/0:0) + Tetradecanoyl-CoA => Coenzyme A + PA(a-25:0/14:0); enzyme: 1-acyl-sn-glycerol-3-phosphate acyltransferase alpha (AGPAT1)
5. Water + PA(a-25:0/14:0) => DG(a-25:0/14:0/0:0) + Phosphate; enzyme: Lipin 1 (LPIN1)
6. Isooctadecanoyl-CoA + DG(a-25:0/14:0/0:0) => Coenzyme A + TG(a-25:0/14:0/i-18:0); enzyme: Diacylglycerol O-acyltransferase 1 (DGAT1)

## Linked pathways
Glycolysis via Dihydroxyacetone phosphate

## Proteins
Glycerol-3-phosphate dehydrogenase [NAD(+)], cytoplasmic (GPD1, Q5EA88); Dihydroxyacetone phosphate acyltransferase (GNPAT, A4IF87); Lipin 1 (LPIN1, E1BPE8); Diacylglycerol O-acyltransferase 1 (DGAT1, Q8MK44); 1-acyl-sn-glycerol-3-phosphate acyltransferase alpha (AGPAT1, Q95JH2)

## Metabolites
Anteisopentacosanoyl-CoA; Coenzyme A; DG(a-25:0/14:0/0:0); Dihydroxyacetone phosphate; Glycerol 3-phosphate; Hydrogen Ion; Isooctadecanoyl-CoA; LPA(a-25:0/0:0); NAD; NADH; PA(a-25:0/14:0); Phosphate; TG(a-25:0/14:0/i-18:0); Tetradecanoyl-CoA; Water

## References
PMID 8944226